Pyruvate metabolism in Lactobacillus delbrueckii
Subsystem of Lactobacillus_delbrueckii_subsp_bulgaricus_ATCC_BAA_365 (opencobra/cobratoolbox), a genome-scale metabolic model of Lactobacillus delbrueckii. It holds 13 reactions and 12 genes.

1. acetaldehyde dehydrogenase (acetylating) (ACALD), EC 1.2.1.10
   CoA + acetaldehyde + NAD+ ⇌ H+ + Acetyl-CoA + NADH  (cytosol)
   Genes: 321956.5.peg.1372

2. Acetyl-CoA:carbon-dioxide ligase (ADP-forming) (ACCOACL)
   Acetyl-CoA + Carboxybiotin-carboxyl-carrier protein → Holocarboxylase (biotin covalent bound to Lys residue of apoC) + Malonyl-CoA  (cytosol)
   Genes: 321956.5.peg.736 and 321956.5.peg.737

3. phosphotransacetylase (PTAr), EC 2.3.1.8
   phosphate + Acetyl-CoA ⇌ CoA + Acetyl phosphate  (cytosol)
   Genes: 321956.5.peg.510

4. acetate kinase (ACKr), EC 2.7.2.1, 2.7.2.15
   ATP + acetate ⇌ Acetyl phosphate + ADP  (cytosol)
   Genes: 321956.5.peg.552

5. alcohol dehydrogenase (glycerol) (ALCD19), EC 1.1.1.21, 1.1.1.72
   H+ + NADH + D-Glyceraldehyde ⇌ NAD+ + Glycerol  (cytosol)
   Genes: 321956.5.peg.1372

6. D-Lactate dehydrogenase irreversible (D_LACD)
   2 Ferricytochrome c + (R)-lactate → 2 H+ + pyruvate + 2 Ferrocytochrome C  (cytosol)
   Genes: 321956.5.peg.1573 or 321956.5.peg.74 or 321956.5.peg.797

7. L-Lactate dehydrogenase, reversible (L_LACDr)
   2 Ferricytochrome c + (S)-lactate ⇌ 2 H+ + pyruvate + 2 Ferrocytochrome C  (cytosol)
   Genes: 321956.5.peg.67 or 321956.5.peg.87

8. D-lactate dehydrogenase (LDH_D), EC 1.1.1.28
   NAD+ + (R)-lactate ⇌ H+ + NADH + pyruvate  (cytosol)
   Genes: 321956.5.peg.1573 or 321956.5.peg.74 or 321956.5.peg.797

9. pyruvate oxidase (PYROX)
   H+ + phosphate + pyruvate + O2 → CO2 + Acetyl phosphate + Hydrogen peroxide  (cytosol)
   Genes: 321956.5.peg.1715

10. D-lactate dehydrogenase (LDH_D2)
   Ubiquinone-8 + (R)-lactate → pyruvate + Ubiquinol-8  (cytosol)
   Genes: 321956.5.peg.1573 or 321956.5.peg.74 or 321956.5.peg.797

11. L-Lactate dehydrogenase (ubiquinone) (L_LACD2), EC 1.1.2.3
   Ubiquinone-8 + (S)-lactate → pyruvate + Ubiquinol-8  (cytosol)
   Genes: 321956.5.peg.67 or 321956.5.peg.87

12. L-Lactate dehydrogenase (menaquinone) (L_LACD3), EC 1.1.2.3
   Menaquinone 8 + (S)-lactate → pyruvate + Menaquinol 8  (cytosol)
   Genes: 321956.5.peg.67 or 321956.5.peg.87

13. phosphoenolpyruvate carboxylase, reversible (PPCr)
   H+ + phosphate + Oxaloacetate ⇌ H2O + CO2 + Phosphoenolpyruvate  (cytosol)
   Genes: 321956.5.peg.389